One subsystem of 1496.3129.PATRIC.KEGGprot.bhi (csbl/cdifficile_diet_interactions), a genome-scale metabolic model of an organism or community that the file does not name: 7 reactions and 17 genes.
The model file names no subsystems; reactions are grouped by the subsystem or pathway that their identifiers have in BiGG, VMH, KEGG or MetaCyc, so a group may be only a fragment of its pathway.
Identifiers like cdf:CD630_23410 are KEGG genes, often of other species, which seem to stand in for this genome's matching genes.

1. Vinylacetyl-CoA delta3-delta2-isomerase, EC 5.3.3.3
   3-Butenoyl-CoA <-> Crotonyl-CoA  (cytosol)
   Genes: cdf:CD630_23410

2. Butanoyl-Coa:Phosphate Butanoyltransferase, EC 2.3.1.19
   Phosphate + Butyryl-CoA <-> Butanoylphosphate + CoA  (cytosol)
   Genes: cdf:CD630_24250 or cni:Calni_0776 or ddf:DEFDS_1240 or cdf:CD630_01120 or cdf:CD630_07150

3. Atp:Butanoate 1-Phosphotransferase, EC 2.7.2.7
   Butyrate + ATP <-> Butanoylphosphate + ADP  (cytosol)
   Genes: cdf:CD630_01130 or cdf:CD630_23790 or cdf:CD630_24260

4. Succinate-Semialdehyde:Nadp+ Oxidoreductase (Coa-Acylating), EC 1.2.1.76
   NADPH + H+ + Succinyl-CoA <-> NADP + CoA + 4-Oxobutanoate  (cytosol)
   Genes: cdf:CD630_23420

5. 4-Hydroxybutanoate:NAD+ oxidoreductase, EC 1.1.1.61, 1.2.1.16
   4-Oxobutanoate + NADH + H+ <-> 4-Hydroxybutanoate + NAD  (cytosol)
   Genes: cdc:CD196_2181

6. RXN-8889, EC 2.8.3.-
   Acetyl-CoA + 4-Hydroxybutanoate <-> 4-Hydroxybutyryl-CoA + Acetate  (cytosol)
   Genes: ctyk:CTK_C07660 or med:MELS_0437 or arf:AR1Y2_2846 or cdf:CD630_23390

7. Butanoyl-CoA:acetate CoA-transferase, EC 2.8.3.8
   Acetate + Butyryl-CoA <-> Acetyl-CoA + Butyrate  (cytosol)
   Genes: cdf:CD630_26780 or cdc:CD196_2518

Genes: cdc:CD196_2181, ctyk:CTK_C07660, med:MELS_0437, arf:AR1Y2_2846, cdf:CD630_23390, cdf:CD630_01130, cdf:CD630_23790, cdf:CD630_24260, cdf:CD630_26780, cdc:CD196_2518, cdf:CD630_23410, cdf:CD630_24250, cni:Calni_0776, ddf:DEFDS_1240, cdf:CD630_01120, cdf:CD630_07150, cdf:CD630_23420

Subsystem: Butanoate metabolism